AGORA 1.03 Citrobacter koseri ATCC BAA-895: Lipopolysaccharide biosynthesis
Organism: Citrobacter koseri ATCC BAA-895
30 reactions and 25 genes.

1. 3-deoxy-D-manno-octulosonic-acid 8-phosphate synthease, reversible
   D-Arabinose 5-phosphate + H2O + Phosphoenolpyruvate <=> 3-Deoxy-D-manno-octulosonate 8-phosphate + phosphate  (cytosol)
   Genes: 6666666.58943.peg.1115

2. 3-deoxy-manno-octulosonate-8-phosphatase, EC 3.1.3.45
   H2O + 3-Deoxy-D-manno-octulosonate 8-phosphate => 3-Deoxy-D-manno-2-octulosonate + phosphate  (cytosol)
   Genes: 6666666.58943.peg.3961

3. 3-deoxy-manno-octulosonate cytidylyltransferase, EC 2.7.7.38
   CTP + 3-Deoxy-D-manno-2-octulosonate => CMP-3-deoxy-D-manno-octulosonate + Diphosphate  (cytosol)
   Genes: 6666666.58943.peg.1849

4. 3-deoxy-D-manno-octulosonic acid transferase
   CMP-3-deoxy-D-manno-octulosonate + KDO-lipid IV(A) <=> CMP + H+ + KDO(2)-lipid IV(A)  (cytosol)

5. Endotoxin Synthesis (lauroyl transferase), EC 2.3.1.241
   Dodecanoyl-ACP (n-C12:0ACP) + KDO(2)-lipid IV(A) => acyl carrier protein + KDO(2)-lipid IV(A) with laurate  (cytosol)
   Genes: 6666666.58943.peg.363 or 6666666.58943.peg.1585

6. Endotoxin Synthesis (myristoyl transferase), EC 2.3.1.243
   KDO(2)-lipid IV(A) with laurate + Myristoyl-ACP (n-C14:0ACP) => acyl carrier protein + KDO(2)-lipid (A)  (cytosol)
   Genes: 6666666.58943.peg.963 or 6666666.58943.peg.1731

7. heptosyltransferase I (LPS core synthesis), EC 2.4
   ADP-L-glycero-D-manno-heptose + KDO(2)-lipid (A) => ADP + H+ + heptosyl-kdo2-lipidA  (cytosol)
   Genes: 6666666.58943.peg.4372

8. heptosyltransferase II (LPS core synthesis), EC 2
   ADP-L-glycero-D-manno-heptose + heptosyl-kdo2-lipidA => ADP + H+ + heptosyl-heptosyl-kdo2-lipidA  (cytosol)
   Genes: 6666666.58943.peg.4371 or 6666666.58943.peg.2491

9. LPS heptose kinase I (LPS core synthesis)
   ATP + heptosyl-heptosyl-kdo2-lipidA => ADP + H+ + phospho-heptosyl-heptosyl-kdo2-lipidA  (cytosol)
   Genes: 6666666.58943.peg.4379

10. heptosyltransferase III (LPS core synthesis)
   ADP-L-glycero-D-manno-heptose + phospho-heptosyl-heptosyl-kdo2-lipidA => ADP + H+ + heptosyl-phospho-heptosyl-heptosyl-kdo2-lipidA  (cytosol)
   Genes: 6666666.58943.peg.4375

11. LPS heptose kinase II (LPS core synthesis)
   ATP + heptosyl-phospho-heptosyl-heptosyl-kdo2-lipidA => ADP + H+ + phospho-heptosyl-phospho-heptosyl-heptosyl-kdo2-lipidA  (cytosol)
   Genes: 6666666.58943.peg.4367

12. 3-deoxy-D-manno-octulosonic acid transferase III (LPS core biosynthesis)
   CMP-3-deoxy-D-manno-octulosonate + phospho-heptosyl-phospho-heptosyl-heptosyl-kdo2-lipidA => CMP + H+ + kdo-phospho-heptosyl-phospho-heptosyl-heptosyl-kdo2-lipidA  (cytosol)

13. rhamnosyltransferase I (LPS core biosynthesis)
   dTDP-L-rhamnose + kdo-phospho-heptosyl-phospho-heptosyl-heptosyl-kdo2-lipidA => dTDP + H+ + inner core oligosaccharide lipid A (E coli)  (cytosol)

14. glucosyltransferase I (LPS core synthesis)
   inner core oligosaccharide lipid A (E coli) + UDPglucose => glucosyl-inner core oligosaccharide lipid A + H+ + UDP  (cytosol)
   Genes: 6666666.58943.peg.4380

15. galactosyltransferase I (LPS core synthesis)
   glucosyl-inner core oligosaccharide lipid A + UDPglucose => galactosyl-glucosyl-inner core oligosaccharide lipid A + H+ + UDP  (cytosol)

16. glucosyltransferase II (LPS core synthesis)
   galactosyl-glucosyl-inner core oligosaccharide lipid A + UDPglucose => glucosyl-galactosyl-glucosyl-inner core oligosaccharide lipid A + H+ + UDP  (cytosol)

17. glucosyltransferase III (LPS core synthesis)
   glucosyl-galactosyl-glucosyl-inner core oligosaccharide lipid A + UDPglucose => glucosyl-glucosyl-galactosyl-glucosyl-inner core oligosaccharide lipid A + H+ + UDP  (cytosol)
   Genes: 6666666.58943.peg.4376 or 6666666.58943.peg.4377

18. heptosyltransferase IV (LPS core synthesis), EC 2.4.1.56
   ADP-L-glycero-D-manno-heptose + glucosyl-glucosyl-galactosyl-glucosyl-inner core oligosaccharide lipid A => ADP + core oligosaccharide lipid A + H+  (cytosol)

19. 3-deoxy-D-manno-octulosonic acid transferase, EC 2.4.99.12
   CMP-3-deoxy-D-manno-octulosonate + 2,3,23-Tetrakis(beta-hydroxymyristoyl)-D-glucosaminyl-1,6-beta-D-glucosamine 1,4-bisphosphate => CMP + H+ + KDO-lipid IV(A)  (cytosol)

20. sedoheptulose 7-phosphate isomerase (reversible)
   Sedoheptulose 7-phosphate <=> D-Glycero-D-manno-heptose 7-phosphate  (cytosol)
   Genes: 6666666.58943.peg.3917 or 6666666.58943.peg.2561

21. D-glycero-D-manno-heptose 7-phosphate kinase
   ATP + D-Glycero-D-manno-heptose 7-phosphate => ADP + D-Glycero-D-manno-heptose 1,7-bisphosphate + H+  (cytosol)
   Genes: 6666666.58943.peg.3825

22. D-glycero-D-manno-heptose 1,7-bisphosphate phosphatase
   D-Glycero-D-manno-heptose 1,7-bisphosphate + H2O => D-Glycero-D-manno-heptose 1-phosphate + phosphate  (cytosol)
   Genes: 6666666.58943.peg.2724

23. D-glycero-D-manno-hepose 1-phosphate adenyltransferase, EC 2.7.7.70
   ATP + D-Glycero-D-manno-heptose 1-phosphate + H+ => ADP-D-glycero-D-manno-heptose + Diphosphate  (cytosol)
   Genes: 6666666.58943.peg.3825

24. ADP-D-glycero-D-manno-heptose epimerase, EC 5.1.3.20
   ADP-D-glycero-D-manno-heptose => ADP-L-glycero-D-manno-heptose  (cytosol)
   Genes: 6666666.58943.peg.4370

25. dTDP-4-dehydrorhamnose reductase, reversible
   dTDP-4-dehydro-6-deoxy-L-mannose(2-) + H+ + NADPH <=> dTDP-L-rhamnose + NADP+  (cytosol)

26. UDP-3-O-acetylglucosamine deacetylase, EC 3.5.1.108
   H2O + UDP-3-O-(3-hydroxytetradecanoyl)-N-acetylglucosamine => acetate + UDP-3-O-(3-hydroxytetradecanoyl)-D-glucosamine  (cytosol)
   Genes: 6666666.58943.peg.2832

27. UDP-3-O-(3-hydroxymyristoyl)glucosamine acyltransferase, EC 2.3.1.191
   (R)-3-Hydroxytetradecanoyl-[acyl-carrier protein] + UDP-3-O-(3-hydroxytetradecanoyl)-D-glucosamine => acyl carrier protein + H+ + UDP-2,3-bis(3-hydroxytetradecanoyl)glucosamine  (cytosol)
   Genes: 6666666.58943.peg.2745

28. Lipid A disaccaride synthase, EC 2.4.1.182
   2,3-Bis(3-hydroxytetradecanoyl)-beta-D-glucosaminyl 1-phosphate + UDP-2,3-bis(3-hydroxytetradecanoyl)glucosamine => H+ + Lipid A Disaccharide + UDP  (cytosol)
   Genes: 6666666.58943.peg.2742

29. Tetraacyldisaccharide 4kinase, EC 2.7.1.130
   ATP + Lipid A Disaccharide => ADP + H+ + 2,3,23-Tetrakis(beta-hydroxymyristoyl)-D-glucosaminyl-1,6-beta-D-glucosamine 1,4-bisphosphate  (cytosol)
   Genes: 6666666.58943.peg.1852

30. UDP-sugar hydrolase, EC 3.6.1.54
   H2O + UDP-2,3-bis(3-hydroxytetradecanoyl)glucosamine => 2 H+ + 2,3-Bis(3-hydroxytetradecanoyl)-beta-D-glucosaminyl 1-phosphate + UMP  (cytosol)